L-lysine degradation X in an organism or community that the file does not name
Subsystem of GCA_009680455.1 (dienerlab/2026_strain_course), a genome-scale metabolic model of an organism or community that the file does not name. It holds 5 reactions and 3 genes.

1. 3-aminopropanal:NAD+ oxidoreductase, EC 1.2.1.3
   2 H+ + NADH + beta-Alanine <-> H2O + NAD + 3-Aminopropanal  (cytosol)
   Genes: WKRD01000002_1_371 or WKRD01000014_1_20

2. putrescine:2-oxoglutarate aminotransferase, EC 2.6.1.82
   2-Oxoglutarate + Putrescine -> L-Glutamate + 4-Aminobutanal  (cytosol)
   Genes: WKRD01000010_1_5

3. 5-Aminopentanoate:2-oxoglutarate aminotransferase, EC 2.6.1.48
   2-Oxoglutarate + 5-Aminopentanoate <-> L-Glutamate + 5-Oxopentanoate  (cytosol)
   Genes: WKRD01000010_1_5

4. 4-aminobutanal:NAD+ 1-oxidoreductase, EC 1.2.1.3
   H2O + NAD + 4-Aminobutanal -> 2 H+ + NADH + GABA  (cytosol)
   Genes: WKRD01000002_1_371 or WKRD01000014_1_20

5. rxn05118, EC 2.6.1.82
   4-Aminobutanal <-> H2O + 1-Pyrroline  (cytosol)
   Genes: WKRD01000010_1_5